Glycerophospholipid metabolism in Veillonellaceae nov ERR2221308
Subsystem of AGORA2 Veillonellaceae nov ERR2221308, a genome-scale metabolic model of Veillonellaceae nov ERR2221308, version 2.01. It holds 106 reactions and 20 genes.

reaction | equation | compartment | EC | gene rule | PMID
AIHPDCOATA: 14-methyl-hexa-decanoyl-ACP[acyl-carrier-protein] transferase | 14-methyl-hexa-decanoyl-ACP + Coenzyme A ⇌ acyl carrier protein + fa12coa,Anteiso-C17:0 CoA Anteisoheptadecanoyl-CoA | cytosol | 2.3.1.180 | ERR2221308.contigs.RAST.CDS.1636 | -
2MBCOATA: 2-methylbutanoyl-CoA[acyl-carrier-protein] transferase | 2-methylbutanoyl-CoA(4-) + acyl carrier protein ⇌ 2-methylbutanoyl-ACP,2-methylbutyryl-ACP + Coenzyme A | cytosol | 2.3.1.180 | ERR2221308.contigs.RAST.CDS.1636 | -
AIPDCOATA: 12-methyl-tetra-decanoyl-ACP[acyl-carrier-protein] transferase | 12-methyl-tetra-decanoyl-ACP + Coenzyme A ⇌ acyl carrier protein + fa4coa,Anteiso-C15:0 CoA Anteisopentadecanoyl-CoA | cytosol | 2.3.1.180 | ERR2221308.contigs.RAST.CDS.1636 | -
IBCOATA: 2-methylpropionyl-CoA[acyl-carrier-protein] transferase | acyl carrier protein + isobutyryl-CoA(4-) ⇌ 2-methylpropionyl-ACP,isobutyryl-ACP + Coenzyme A | cytosol | 2.3.1.180 | ERR2221308.contigs.RAST.CDS.1636 | -
IHDCOATA: 14-methyl-pentadecanoyl-ACP[acyl-carrier-protein] transferase | 14-methyl-pentadecanoyl-ACP + Coenzyme A ⇌ acyl carrier protein + fa6coa,Iso-C16:0 CoA Isohexadecanoyl-CoA | cytosol | 2.3.1.180 | ERR2221308.contigs.RAST.CDS.1636 | -
IHPDCOATA: 15-methyl-hexa-decanoyl-ACP[acyl-carrier-protein] transferase | 15-methyl-hexa-decanoyl-ACP + Coenzyme A ⇌ acyl carrier protein + fa11coa, Iso-C17:0 CoA Isoheptadecanoyl-CoA | cytosol | 2.3.1.180 | ERR2221308.contigs.RAST.CDS.1636 | -
IPDCOATA: 13-methyl-tetra-decanoyl-ACP[acyl-carrier-protein] transferase | 13-methyl-tetra-decanoyl-ACP + Coenzyme A ⇌ acyl carrier protein + fa3coa,Iso-C15:0 CoA Isopentadecanoyl-CoA | cytosol | 2.3.1.180 | ERR2221308.contigs.RAST.CDS.1636 | -
ITDCOATA: 12-methyl-tridecanoyl-ACP[acyl-carrier-protein] transferase | 12-methyl-tridecanoyl-ACP + Coenzyme A ⇌ acyl carrier protein + fa1coa,Iso-C14:0 CoA Isotetradecanoyl-CoA | cytosol | 2.3.1.180 | ERR2221308.contigs.RAST.CDS.1636 | -
IVCOATA: 3-methylbutanoyl-CoA[acyl-carrier-protein] transferase | acyl carrier protein + Isovaleryl-CoA ⇌ 3-methylbutanoyl-ACP,isovaleryl-ACP + Coenzyme A | cytosol | 2.3.1.180 | ERR2221308.contigs.RAST.CDS.1636 | -
PMTCOATA: hexadecanoyl-ACP[acyl-carrier-protein] transferase | Coenzyme A + Palmitoyl-ACP (n-C16:0ACP) ⇌ acyl carrier protein + Palmitoyl-CoA (n-C16:0CoA) | cytosol | 2.3.1.180 | ERR2221308.contigs.RAST.CDS.1636 | -
STCOATA: stearyl-ACP[acyl-carrier-protein] transferase | Coenzyme A + Octadecanoyl-ACP (n-C18:0ACP) ⇌ acyl carrier protein + Stearoyl-CoA (n-C18:0CoA) | cytosol | 2.3.1.180 | ERR2221308.contigs.RAST.CDS.1636 | -
TDCOATA: tetradecanoyl-ACP[acyl-carrier-protein] transferase | Coenzyme A + Myristoyl-ACP (n-C14:0ACP) ⇌ acyl carrier protein + Tetradecanoyl-CoA (n-C14:0CoA) | cytosol | 2.3.1.180 | ERR2221308.contigs.RAST.CDS.1636 | -
ACOAAGPAT140: myristoyl-1-acylglycerol-3-phosphate O-acyltransferase | 1-tetradecanoyl-sn-glycerol 3-phosphate + Tetradecanoyl-CoA (n-C14:0CoA) → Coenzyme A + 1,2-ditetradecanoyl-sn-glycerol 3-phosphate | cytosol | 2.3.1.51 | ERR2221308.contigs.RAST.CDS.1605 | -
DASYN140: CDP-diacylglycerol synthetase (n-C14:0) | CTP + proton + 1,2-ditetradecanoyl-sn-glycerol 3-phosphate → CDP-1,2-ditetradecanoylglycerol + Diphosphate | cytosol | 2.7.7.41 | ERR2221308.contigs.RAST.CDS.868 | -
PSSA140: Phosphatidylserine syntase (n-C14:0) | CDP-1,2-ditetradecanoylglycerol + L-serine → CMP + proton + phosphatidylserine (ditetradecanoyl, n-C14:0) | cytosol | 2.7.8.8 | ERR2221308.contigs.RAST.CDS.1916 | -
PSD140: Phosphatidylserine decarboxylase (n-C14:0) | proton + phosphatidylserine (ditetradecanoyl, n-C14:0) → Carbon dioxide + phosphatidylethanolamine (ditetradecanoyl, n-C14:0) | cytosol | 4.1.1.65 | ERR2221308.contigs.RAST.CDS.1917 | -
ACOAAGPAT180: stearoyl-1-acylglycerol-3-phosphate O-acyltransferase | 1-octadecanoyl-sn-glycerol 3-phosphate + Stearoyl-CoA (n-C18:0CoA) → Coenzyme A + 1,2-dioctadecanoyl-sn-glycerol 3-phosphate | cytosol | 2.3.1.51 | ERR2221308.contigs.RAST.CDS.1605 | -
DASYN180: CDP-diacylglycerol synthetase (n-C18:0) | CTP + proton + 1,2-dioctadecanoyl-sn-glycerol 3-phosphate → CDP-1,2-dioctadecanoylglycerol + Diphosphate | cytosol | 2.7.7.41 | ERR2221308.contigs.RAST.CDS.868 | -
PGSA180: Phosphatidylglycerol synthase (n-C18:0) | CDP-1,2-dioctadecanoylglycerol + Glycerol 3-phosphate → CMP + proton + Phosphatidylglycerophosphate (dioctadecanoyl, n-C18:0) | cytosol | 2.7.8.5 | - | -
PGPP180: phosphatidylglycerol phosphate phosphatase (n-C18:0) | Water + Phosphatidylglycerophosphate (dioctadecanoyl, n-C18:0) → Phosphatidylglycerol (dioctadecanoyl, n-C18:0) + hydrogenphosphate | cytosol | 3.1.3.27 | - | -
CLPNS180: stearoyl-cardiolipin synthase | 2 Phosphatidylglycerol (dioctadecanoyl, n-C18:0) ⇌ cardiolipin (tetraoctadecanoyl, n-C18:0) + Glycerol | cytosol | 2.7.8.- | ERR2221308.contigs.RAST.CDS.2160 | -
CLPNS140: myristoyl-cardiolipin synthase | 2 Phosphatidylglycerol (ditetradecanoyl, n-C14:0) ⇌ cardiolipin (tetratetradecanoyl, n-C14:0) + Glycerol | cytosol | 2.7.8.- | ERR2221308.contigs.RAST.CDS.2160 | -
CLPNS160: palmitoyl-cardiolipin synthase | 2 Phosphatidylglycerol (dihexadecanoyl, n-C16:0) ⇌ cardiolipin (tetrahexadecanoyl, n-C16:0) + Glycerol | cytosol | 2.7.8.- | ERR2221308.contigs.RAST.CDS.2160 | -
CLPNSAI15: anteisopentadecanoyl-cardiolipin synthase | 2 Phosphatidylglycerol (12-methyl-tetradecanoyl, anteiso-C15) ⇌ cardiolipin (12-methyl-tetradecanoyl, anteiso-C15) + Glycerol | cytosol | 2.7.8.- | ERR2221308.contigs.RAST.CDS.2160 | -
CLPNSAI17: anteisoheptadecanoyl-cardiolipin synthase | 2 Phosphatidylglycerol (14-methyl-hexadecanoyl, anteiso-C17) ⇌ cardiolipin (14-methyl-hexadecanoyl, anteiso-C17) + Glycerol | cytosol | 2.7.8.- | ERR2221308.contigs.RAST.CDS.2160 | -
CLPNSI14: isotetradecanoyl-cardiolipin synthase | 2 Phosphatidylglycerol (12-methyltridecanoyl, iso-C14) ⇌ cardiolipin (12-methyl-tridecanoyl, iso-C14) + Glycerol | cytosol | 2.7.8.- | ERR2221308.contigs.RAST.CDS.2160 | -
CLPNSI15: isopentadecanoyl-cardiolipin synthase | 2 Phosphatidylglycerol (13-methyltetradecanoyl, iso-C15) ⇌ cardiolipin (13-methyl-tetradecanoyl, iso-C15) + Glycerol | cytosol | 2.7.8.- | ERR2221308.contigs.RAST.CDS.2160 | -
CLPNSI16: isohexadecanoyl-cardiolipin synthase | 2 Phosphatidylglycerol (14-methylpentadecanoyl, iso-C16) ⇌ cardiolipin (14-methyl-pentadecanoyl, iso-C16) + Glycerol | cytosol | 2.7.8.- | ERR2221308.contigs.RAST.CDS.2160 | -
CLPNSI17: isoheptadecanoyl-cardiolipin synthase | 2 Phosphatidylglycerol (15-methyl-hexadecanoyl, iso-C17) ⇌ cardiolipin (15-methyl-hexadecanoyl, iso-C17) + Glycerol | cytosol | 2.7.8.- | ERR2221308.contigs.RAST.CDS.2160 | -
GLYCDx: Glycerol dehydrogenase | Glycerol + Nicotinamide adenine dinucleotide → glycerone + proton + Nicotinamide adenine dinucleotide - reduced | cytosol | 1.1.1.6 | ERR2221308.contigs.RAST.CDS.2331 | -
GLYK: Glycerol Kinase | ATP + Glycerol → ADP + Glycerol 3-phosphate + proton | cytosol | 2.7.1.30 | ERR2221308.contigs.RAST.CDS.244 or ERR2221308.contigs.RAST.CDS.517 | -
G3PAT120: glycerol-3-phosphate acyltransferase (C12:0) | Dodecanoyl-ACP (n-C12:0ACP) + Glycerol 3-phosphate → 1-acyl-sn-glycerol 3-phosphate(2-) + acyl carrier protein | cytosol | 2.3.1.15 | ERR2221308.contigs.RAST.CDS.1611 and ERR2221308.contigs.RAST.CDS.1633 | -
AGPAT120: 1-tetradecanoyl-sn-glycerol 3-phosphate O-acyltransferase (n-C12:0) | 1-acyl-sn-glycerol 3-phosphate(2-) + Dodecanoyl-ACP (n-C12:0ACP) → acyl carrier protein + 1,2-didodecanoyl-sn-glycerol 3-phosphate | cytosol | 2.3.1.51 | ERR2221308.contigs.RAST.CDS.1605 | -
DASYN120: CDP-diacylglycerol synthetase (n-C12:0) | CTP + proton + 1,2-didodecanoyl-sn-glycerol 3-phosphate → CDP-1,2-didodecanoylglycerol + Diphosphate | cytosol | 2.7.7.41 | ERR2221308.contigs.RAST.CDS.868 | -
PSSA120: Phosphatidylserine syntase (n-C12:0) | CDP-1,2-didodecanoylglycerol + L-serine → CMP + proton + phosphatidylserine (didodecanoyl, n-C12:0) | cytosol | 2.7.8.8 | ERR2221308.contigs.RAST.CDS.1916 | -
PSD120: Phosphatidylserine decarboxylase (n-C12:0) | proton + phosphatidylserine (didodecanoyl, n-C12:0) → Carbon dioxide + phosphatidylethanolamine (didodecanoyl, n-C12:0) | cytosol | 4.1.1.65 | ERR2221308.contigs.RAST.CDS.1917 | -
G3PAT140: glycerol-3-phosphate acyltransferase (C14:0) | Glycerol 3-phosphate + Myristoyl-ACP (n-C14:0ACP) → 1-tetradecanoyl-sn-glycerol 3-phosphate + acyl carrier protein | cytosol | 2.3.1.15 | ERR2221308.contigs.RAST.CDS.1633 and ERR2221308.contigs.RAST.CDS.1611 | -
AGPAT140: 1-tetradecanoyl-sn-glycerol 3-phosphate O-acyltransferase (n-C14:0) | 1-tetradecanoyl-sn-glycerol 3-phosphate + Myristoyl-ACP (n-C14:0ACP) → acyl carrier protein + 1,2-ditetradecanoyl-sn-glycerol 3-phosphate | cytosol | 2.3.1.51 | ERR2221308.contigs.RAST.CDS.1605 | -
G3PAT141: glycerol-3-phosphate acyltransferase (C14:1) | Glycerol 3-phosphate + cis-tetradec-7-enoyl-[acyl-carrier protein] (n-C14:1) → 1-tetradec-7-enoyl-sn-glycerol 3-phosphate + acyl carrier protein | cytosol | 2.3.1.15 | ERR2221308.contigs.RAST.CDS.1633 and ERR2221308.contigs.RAST.CDS.1611 | -
AGPAT141: 1-tetradec-7-enoyl-sn-glycerol 3-phosphate O-acyltransferase (n-C14:1) | 1-tetradec-7-enoyl-sn-glycerol 3-phosphate + cis-tetradec-7-enoyl-[acyl-carrier protein] (n-C14:1) → acyl carrier protein + 1,2-ditetradec-7-enoyl-sn-glycerol 3-phosphate | cytosol | 2.3.1.51 | ERR2221308.contigs.RAST.CDS.1605 | -
DASYN141: CDP-diacylglycerol synthetase (n-C14:1) | CTP + proton + 1,2-ditetradec-7-enoyl-sn-glycerol 3-phosphate → CDP-1,2-ditetradec-7-enoylglycerol + Diphosphate | cytosol | 2.7.7.41 | ERR2221308.contigs.RAST.CDS.868 | -
PSSA141: Phosphatidylserine syntase (n-C14:1) | CDP-1,2-ditetradec-7-enoylglycerol + L-serine → CMP + proton + phosphatidylserine (ditetradec-7-enoyl, n-C14:1) | cytosol | 2.7.8.8 | ERR2221308.contigs.RAST.CDS.1916 | -
PSD141: Phosphatidylserine decarboxylase (n-C14:1) | proton + phosphatidylserine (ditetradec-7-enoyl, n-C14:1) → Carbon dioxide + phosphatidylethanolamine (ditetradec-7-enoyl, n-C14:1) | cytosol | 4.1.1.65 | ERR2221308.contigs.RAST.CDS.1917 | -
G3PAT160: glycerol-3-phosphate acyltransferase (C16:0) | Glycerol 3-phosphate + Palmitoyl-ACP (n-C16:0ACP) → 1-hexadecanoyl-sn-glycerol 3-phosphate + acyl carrier protein | cytosol | 2.3.1.15 | ERR2221308.contigs.RAST.CDS.1611 and ERR2221308.contigs.RAST.CDS.1633 | -
ACOAAGPAT160: palmitoyl-1-acylglycerol-3-phosphate O-acyltransferase | 1-hexadecanoyl-sn-glycerol 3-phosphate + Palmitoyl-CoA (n-C16:0CoA) → Coenzyme A + 1,2-dihexadecanoyl-sn-glycerol 3-phosphate | cytosol | 2.3.1.51 | ERR2221308.contigs.RAST.CDS.1605 | -
DASYN160: CDP-diacylglycerol synthetase (n-C16:0) | CTP + proton + 1,2-dihexadecanoyl-sn-glycerol 3-phosphate → CDP-1,2-dihexadecanoylglycerol + Diphosphate | cytosol | 2.7.7.41 | ERR2221308.contigs.RAST.CDS.868 | -
PSSA160: Phosphatidylserine syntase (n-C16:0) | CDP-1,2-dihexadecanoylglycerol + L-serine → CMP + proton + phosphatidylserine (dihexadecanoyl, n-C16:0) | cytosol | 2.7.8.8 | ERR2221308.contigs.RAST.CDS.1916 | -
PSD160: Phosphatidylserine decarboxylase (n-C16:0) | proton + phosphatidylserine (dihexadecanoyl, n-C16:0) → Carbon dioxide + phosphatidylethanolamine (dihexadecanoyl, n-C16:0) | cytosol | 4.1.1.65 | ERR2221308.contigs.RAST.CDS.1917 | -
AGPAT160: 1-hexadecanoyl-sn-glycerol 3-phosphate O-acyltransferase (n-C16:0) | 1-hexadecanoyl-sn-glycerol 3-phosphate + Palmitoyl-ACP (n-C16:0ACP) → acyl carrier protein + 1,2-dihexadecanoyl-sn-glycerol 3-phosphate | cytosol | 2.3.1.51 | ERR2221308.contigs.RAST.CDS.1605 | -
G3PAT161: glycerol-3-phosphate acyltransferase (C16:1) | Glycerol 3-phosphate + cis-hexadec-9-enoyl-[acyl-carrier protein] (n-C16:1) → 1-hexadec-9-enoyl-sn-glycerol 3-phosphate + acyl carrier protein | cytosol | 2.3.1.15 | ERR2221308.contigs.RAST.CDS.1633 and ERR2221308.contigs.RAST.CDS.1611 | -
AGPAT161: 1-hexadec-7-enoyl-sn-glycerol 3-phosphate O-acyltransferase (n-C16:1) | 1-hexadec-9-enoyl-sn-glycerol 3-phosphate + cis-hexadec-9-enoyl-[acyl-carrier protein] (n-C16:1) → acyl carrier protein + 1,2-dihexadec-9-enoyl-sn-glycerol 3-phosphate | cytosol | 2.3.1.51 | ERR2221308.contigs.RAST.CDS.1605 | -
DASYN161: CDP-diacylglycerol synthetase (n-C16:1) | CTP + proton + 1,2-dihexadec-9-enoyl-sn-glycerol 3-phosphate → CDP-1,2-dihexadec-9-enoylglycerol + Diphosphate | cytosol | 2.7.7.41 | ERR2221308.contigs.RAST.CDS.868 | -
PSSA161: Phosphatidylserine syntase (n-C16:1) | CDP-1,2-dihexadec-9-enoylglycerol + L-serine → CMP + proton + phosphatidylserine (dihexadec-9-enoyl, n-C16:1) | cytosol | 2.7.8.8 | ERR2221308.contigs.RAST.CDS.1916 | -
PSD161: Phosphatidylserine decarboxylase (n-C16:1) | proton + phosphatidylserine (dihexadec-9-enoyl, n-C16:1) → Carbon dioxide + phosphatidylethanolamine (dihexadec-9enoyl, n-C16:1) | cytosol | 4.1.1.65 | ERR2221308.contigs.RAST.CDS.1917 | -
G3PAT180: glycerol-3-phosphate acyltransferase (C18:0) | Glycerol 3-phosphate + Octadecanoyl-ACP (n-C18:0ACP) → 1-octadecanoyl-sn-glycerol 3-phosphate + acyl carrier protein | cytosol | 2.3.1.15 | ERR2221308.contigs.RAST.CDS.1611 and ERR2221308.contigs.RAST.CDS.1633 | -
AGPAT180: 1-octadecanoyl-sn-glycerol 3-phosphate O-acyltransferase (n-C18:0) | 1-octadecanoyl-sn-glycerol 3-phosphate + Octadecanoyl-ACP (n-C18:0ACP) → acyl carrier protein + 1,2-dioctadecanoyl-sn-glycerol 3-phosphate | cytosol | 2.3.1.51 | ERR2221308.contigs.RAST.CDS.1605 | -
G3PAT181: glycerol-3-phosphate acyltransferase (C18:1) | Glycerol 3-phosphate + cis-octadec-11-enoyl-[acyl-carrier protein] (n-C18:1) → 1-octadec-11-enoyl-sn-glycerol 3-phosphate + acyl carrier protein | cytosol | 2.3.1.15 | ERR2221308.contigs.RAST.CDS.1611 and ERR2221308.contigs.RAST.CDS.1633 | -
AGPAT181: 1-octadec-7-enoyl-sn-glycerol 3-phosphate O-acyltransferase (n-C18:1) | 1-octadec-11-enoyl-sn-glycerol 3-phosphate + cis-octadec-11-enoyl-[acyl-carrier protein] (n-C18:1) → acyl carrier protein + 1,2-dioctadec-11-enoyl-sn-glycerol 3-phosphate | cytosol | 2.3.1.51 | ERR2221308.contigs.RAST.CDS.1605 | -
DASYN181: CDP-diacylglycerol synthetase (n-C18:1) | CTP + proton + 1,2-dioctadec-11-enoyl-sn-glycerol 3-phosphate → CDP-1,2-dioctadec-11-enoylglycerol + Diphosphate | cytosol | 2.7.7.41 | ERR2221308.contigs.RAST.CDS.868 | -
PSSA181: Phosphatidylserine syntase (n-C18:1) | CDP-1,2-dioctadec-11-enoylglycerol + L-serine → CMP + proton + phosphatidylserine (dioctadec-11-enoyl, n-C18:1) | cytosol | 2.7.8.8 | ERR2221308.contigs.RAST.CDS.1916 | -
PSD181: Phosphatidylserine decarboxylase (n-C18:1) | proton + phosphatidylserine (dioctadec-11-enoyl, n-C18:1) → Carbon dioxide + phosphatidylethanolamine (dioctadec-11-enoyl, n-C18:1) | cytosol | 4.1.1.65 | ERR2221308.contigs.RAST.CDS.1917 | -
G3PATAI15: anteisopentadecanoyl-glycerol-3-phosphate O-acyltransferase | fa4coa,Anteiso-C15:0 CoA Anteisopentadecanoyl-CoA + Glycerol 3-phosphate + proton → 1-anteisopentadecanoyl-sn-glycerol 3-phosphate (12-methyl-tetradecanoyl, anteiso-C15) + Coenzyme A | cytosol | 2.3.1.15 | ERR2221308.contigs.RAST.CDS.1633 and ERR2221308.contigs.RAST.CDS.1611 | -
ACOAAGPATAI15: anteisopentadecanoyl-1-acylglycerol-3-phosphate O-acyltransferase | 1-anteisopentadecanoyl-sn-glycerol 3-phosphate (12-methyl-tetradecanoyl, anteiso-C15) + fa4coa,Anteiso-C15:0 CoA Anteisopentadecanoyl-CoA → Coenzyme A + proton + 1,2-dianteisopentadecanoyl-sn-glycerol 3-phosphate (12-methyl-tetradecanoyl, anteiso-C15) | cytosol | 2.3.1.51 | ERR2221308.contigs.RAST.CDS.1605 | -
DASYNAI15: anteisopentadecanoyl-phosphatidate cytidylyltransferase | CTP + proton + 1,2-dianteisopentadecanoyl-sn-glycerol 3-phosphate (12-methyl-tetradecanoyl, anteiso-C15) → CDP-1,2-dianteisopentadecanoylglycerol (12-methyl-tetradecanoyl, anteiso-C15) + Diphosphate | cytosol | 2.7.7.41 | ERR2221308.contigs.RAST.CDS.868 | -
PSSAAI15: anteisopentadecanoyl-CDPdiacylglycerol-serine O-phosphatidyltransferase | CDP-1,2-dianteisopentadecanoylglycerol (12-methyl-tetradecanoyl, anteiso-C15) + L-serine → CMP + proton + Phosphatidylserine (12-methyl-tetradecanoyl, anteiso-C15) | cytosol | 2.7.8.8 | ERR2221308.contigs.RAST.CDS.1916 | -
PSDAI15: anteisopentadecanoyl-phosphatidylserine decarboxylase | proton + Phosphatidylserine (12-methyl-tetradecanoyl, anteiso-C15) → Carbon dioxide + Phosphatidylethanolamine (12-methyl-tetradecanoyl, anteiso-C15) | cytosol | 4.1.1.65 | ERR2221308.contigs.RAST.CDS.1917 | -
G3PATAI17: anteisoheptadecanoyl-glycerol-3-phosphate O-acyltransferase | fa12coa,Anteiso-C17:0 CoA Anteisoheptadecanoyl-CoA + Glycerol 3-phosphate → 1-anteisoheptadecanoyl-sn-glycerol 3-phosphate (14-methyl-hexadecanoyl, anteiso-C17) + Coenzyme A | cytosol | 2.3.1.15 | ERR2221308.contigs.RAST.CDS.1633 and ERR2221308.contigs.RAST.CDS.1611 | -
ACOAAGPATAI17: anteisoheptadecanoyl-1-acylglycerol-3-phosphate O-acyltransferase | 1-anteisoheptadecanoyl-sn-glycerol 3-phosphate (14-methyl-hexadecanoyl, anteiso-C17) + fa12coa,Anteiso-C17:0 CoA Anteisoheptadecanoyl-CoA → Coenzyme A + 1,2-dianteisoheptadecanoyl-sn-glycerol 3-phosphate (14-methyl-hexadecanoyl, anteiso-C17) | cytosol | 2.3.1.51 | ERR2221308.contigs.RAST.CDS.1605 | -
DASYNAI17: anteisoheptadecanoyl-phosphatidate cytidylyltransferase | CTP + proton + 1,2-dianteisoheptadecanoyl-sn-glycerol 3-phosphate (14-methyl-hexadecanoyl, anteiso-C17) → CDP-1,2-dianteisoheptadecanoylglycerol (14-methyl-hexadecanoyl, anteiso-C17) + Diphosphate | cytosol | 2.7.7.41 | ERR2221308.contigs.RAST.CDS.868 | -
PGSAAI17: anteisoheptadecanoyl-CDPdiacylglycerolsn-glycerol-3-phosphate 3-phosphatidyltransferase | CDP-1,2-dianteisoheptadecanoylglycerol (14-methyl-hexadecanoyl, anteiso-C17) + Glycerol 3-phosphate → CMP + proton + Phosphatidylglycerophosphate (14-methyl-hexadecanoyl, anteiso-C17) | cytosol | 2.7.8.5 | - | -
PGPPAI17: anteisoheptadecanoyl-Phosphatidylglycerophosphate phosphohydrolase | Water + Phosphatidylglycerophosphate (14-methyl-hexadecanoyl, anteiso-C17) → Phosphatidylglycerol (14-methyl-hexadecanoyl, anteiso-C17) + hydrogenphosphate | cytosol | 3.1.3.27 | - | -
PSSAAI17: anteisoheptadecanoyl-CDPdiacylglycerol-serine O-phosphatidyltransferase | CDP-1,2-dianteisoheptadecanoylglycerol (14-methyl-hexadecanoyl, anteiso-C17) + L-serine → CMP + proton + Phosphatidylserine (14-methyl-hexadecanoyl, anteiso-C17) | cytosol | 2.7.8.8 | ERR2221308.contigs.RAST.CDS.1916 | -
PSDAI17: anteisoheptadecanoyl-phosphatidylserine decarboxylase | proton + Phosphatidylserine (14-methyl-hexadecanoyl, anteiso-C17) → Carbon dioxide + Phosphatidylethanolamine (14-methyl-hexadecanoyl, anteiso-C17) | cytosol | 4.1.1.65 | ERR2221308.contigs.RAST.CDS.1917 | -
G3PATI14: isotetradecanoyl-glycerol-3-phosphate O-acyltransferase | Glycerol 3-phosphate + proton + fa1coa,Iso-C14:0 CoA Isotetradecanoyl-CoA → 1-isotetradecanoyl-sn-glycerol 3-phosphate (12-methyl-tridecanoyl, iso-C14) + Coenzyme A | cytosol | 2.3.1.15 | ERR2221308.contigs.RAST.CDS.1611 and ERR2221308.contigs.RAST.CDS.1633 | -
ACOAAGPATI14: isotetradecanoyl-1-acylglycerol-3-phosphate O-acyltransferase | 1-isotetradecanoyl-sn-glycerol 3-phosphate (12-methyl-tridecanoyl, iso-C14) + fa1coa,Iso-C14:0 CoA Isotetradecanoyl-CoA → Coenzyme A + proton + 1,2-diisotetradecanoyl-sn-glycerol 3-phosphate (12-methyl-tridecanoyl, iso-C14) | cytosol | 2.3.1.51 | ERR2221308.contigs.RAST.CDS.1605 | -
DASYNI14: isotetradecanoyl-phosphatidate cytidylyltransferase | CTP + proton + 1,2-diisotetradecanoyl-sn-glycerol 3-phosphate (12-methyl-tridecanoyl, iso-C14) → CDP-1,2-diisotetradecanoylglycerol (12-methyl-tridecanoyl, iso-C14) + Diphosphate | cytosol | 2.7.7.41 | ERR2221308.contigs.RAST.CDS.868 | -
PSSAI14: isotetradecanoyl-CDPdiacylglycerol-serine O-phosphatidyltransferase | CDP-1,2-diisotetradecanoylglycerol (12-methyl-tridecanoyl, iso-C14) + L-serine → CMP + proton + Phosphatidylserine (12-methyl-tridecanoyl, iso-C14) | cytosol | 2.7.8.8 | ERR2221308.contigs.RAST.CDS.1916 | -
PSDI14: isotetradecanoyl-phosphatidylserine decarboxylase | proton + Phosphatidylserine (12-methyl-tridecanoyl, iso-C14) → Carbon dioxide + Phosphatidylethanolamine (12-methyl-tridecanoyl, iso-C14) | cytosol | 4.1.1.65 | ERR2221308.contigs.RAST.CDS.1917 | -
G3PATI15: isopentadecanoyl-glycerol-3-phosphate O-acyltransferase | Glycerol 3-phosphate + proton + fa3coa,Iso-C15:0 CoA Isopentadecanoyl-CoA → 1-isopentadecanoyl-sn-glycerol 3-phosphate (13-methyl-tetradecanoyl, iso-C15) + Coenzyme A | cytosol | 2.3.1.15 | ERR2221308.contigs.RAST.CDS.1633 and ERR2221308.contigs.RAST.CDS.1611 | -
ACOAAGPATI15: isopentadecanoyl-1-acylglycerol-3-phosphate O-acyltransferase | 1-isopentadecanoyl-sn-glycerol 3-phosphate (13-methyl-tetradecanoyl, iso-C15) + fa3coa,Iso-C15:0 CoA Isopentadecanoyl-CoA → Coenzyme A + proton + 1,2-diisopentadecanoyl-sn-glycerol 3-phosphate (13-methyl-tetradecanoyl, iso-C15) | cytosol | 2.3.1.51 | ERR2221308.contigs.RAST.CDS.1605 | -
DASYNI15: isopentadecanoyl-phosphatidate cytidylyltransferase | CTP + proton + 1,2-diisopentadecanoyl-sn-glycerol 3-phosphate (13-methyl-tetradecanoyl, iso-C15) → CDP-1,2-diisopentadecanoylglycerol (13-methyl-tetradecanoyl, iso-C15) + Diphosphate | cytosol | 2.7.7.41 | ERR2221308.contigs.RAST.CDS.868 | -
PSSAI15: isopentadecanoyl-CDPdiacylglycerol-serine O-phosphatidyltransferase | CDP-1,2-diisopentadecanoylglycerol (13-methyl-tetradecanoyl, iso-C15) + L-serine → CMP + proton + Phosphatidylserine (13-methyl-tetradecanoyl, iso-C15) | cytosol | 2.7.8.8 | ERR2221308.contigs.RAST.CDS.1916 | -
PSDI15: isopentadecanoyl-phosphatidylserine decarboxylase | proton + Phosphatidylserine (13-methyl-tetradecanoyl, iso-C15) → Carbon dioxide + Phosphatidylethanolamine (13-methyl-tetradecanoyl, iso-C15) | cytosol | 4.1.1.65 | ERR2221308.contigs.RAST.CDS.1917 | -
G3PATI16: isohexadecanoyl-glycerol-3-phosphate O-acyltransferase | Glycerol 3-phosphate + proton + fa6coa,Iso-C16:0 CoA Isohexadecanoyl-CoA → 1-isohexadecanoyl-sn-glycerol 3-phosphate (14-methyl-pentadecanoyl, iso-C16) + Coenzyme A | cytosol | 2.3.1.15 | ERR2221308.contigs.RAST.CDS.1633 and ERR2221308.contigs.RAST.CDS.1611 | -
ACOAAGPATI16: isohexadecanoyl-1-acylglycerol-3-phosphate O-acyltransferase | 1-isohexadecanoyl-sn-glycerol 3-phosphate (14-methyl-pentadecanoyl, iso-C16) + fa6coa,Iso-C16:0 CoA Isohexadecanoyl-CoA → Coenzyme A + proton + 1,2-diisohexadecanoyl-sn-glycerol 3-phosphate (14-methyl-pentadecanoyl, iso-C16) | cytosol | 2.3.1.51 | ERR2221308.contigs.RAST.CDS.1605 | -
DASYNI16: isohexadecanoyl-phosphatidate cytidylyltransferase | CTP + proton + 1,2-diisohexadecanoyl-sn-glycerol 3-phosphate (14-methyl-pentadecanoyl, iso-C16) → CDP-1,2-diisohexadecanoylglycerol (14-methyl-pentadecanoyl, iso-C16) + Diphosphate | cytosol | 2.7.7.41 | ERR2221308.contigs.RAST.CDS.868 | -
PSSAI16: isohexadecanoyl-CDPdiacylglycerol-serine O-phosphatidyltransferase | CDP-1,2-diisohexadecanoylglycerol (14-methyl-pentadecanoyl, iso-C16) + L-serine → CMP + proton + Phosphatidylserine (14-methyl-pentadecanoyl, iso-C16) | cytosol | 2.7.8.8 | ERR2221308.contigs.RAST.CDS.1916 | -
PSDI16: isohexadecanoyl-phosphatidylserine decarboxylase | proton + Phosphatidylserine (14-methyl-pentadecanoyl, iso-C16) → Carbon dioxide + Phosphatidylethanolamine (14-methyl-pentadecanoyl, iso-C16) | cytosol | 4.1.1.65 | ERR2221308.contigs.RAST.CDS.1917 | -
G3PATI17: isoheptadecanoyl-glycerol-3-phosphate O-acyltransferase | Glycerol 3-phosphate + fa11coa, Iso-C17:0 CoA Isoheptadecanoyl-CoA → 1-isoheptadecanoyl-sn-glycerol 3-phosphate (15-methyl-hexadecanoyl, iso-C17) + Coenzyme A | cytosol | 2.3.1.15 | ERR2221308.contigs.RAST.CDS.1611 and ERR2221308.contigs.RAST.CDS.1633 | -
ACOAAGPATI17: isoheptadecanoyl-1-acylglycerol-3-phosphate O-acyltransferase | 1-isoheptadecanoyl-sn-glycerol 3-phosphate (15-methyl-hexadecanoyl, iso-C17) + fa11coa, Iso-C17:0 CoA Isoheptadecanoyl-CoA → Coenzyme A + 1,2-diisoheptadecanoyl-sn-glycerol 3-phosphate (15-methyl-hexadecanoyl, iso-C17) | cytosol | 2.3.1.51 | ERR2221308.contigs.RAST.CDS.1605 | -
DASYNI17: isoheptadecanoyl-phosphatidate cytidylyltransferase | CTP + proton + 1,2-diisoheptadecanoyl-sn-glycerol 3-phosphate (15-methyl-hexadecanoyl, iso-C17) → CDP-1,2-diisoheptadecanoylglycerol (15-methyl-hexadecanoyl, iso-C17) + Diphosphate | cytosol | 2.7.7.41 | ERR2221308.contigs.RAST.CDS.868 | -
PGSAI17: isoheptadecanoyl-CDPdiacylglycerolsn-glycerol-3-phosphate 3-phosphatidyltransferase | CDP-1,2-diisoheptadecanoylglycerol (15-methyl-hexadecanoyl, iso-C17) + Glycerol 3-phosphate → CMP + proton + Phosphatidylglycerophosphate (15-methyl-hexadecanoyl, iso-C17) | cytosol | 2.7.8.5 | - | -
PGPPI17: isoheptadecanoyl-Phosphatidylglycerophosphate phosphohydrolase | Water + Phosphatidylglycerophosphate (15-methyl-hexadecanoyl, iso-C17) → Phosphatidylglycerol (15-methyl-hexadecanoyl, iso-C17) + hydrogenphosphate | cytosol | 3.1.3.27 | - | -
PSSAI17: isoheptadecanoyl-CDPdiacylglycerol-serine O-phosphatidyltransferase | CDP-1,2-diisoheptadecanoylglycerol (15-methyl-hexadecanoyl, iso-C17) + L-serine → CMP + proton + Phosphatidylserine (15-methyl-hexadecanoyl, iso-C17) | cytosol | 2.7.8.8 | ERR2221308.contigs.RAST.CDS.1916 | -
PSDI17: isoheptadecanoyl-phosphatidylserine decarboxylase | proton + Phosphatidylserine (15-methyl-hexadecanoyl, iso-C17) → Carbon dioxide + Phosphatidylethanolamine (15-methyl-hexadecanoyl, iso-C17) | cytosol | 4.1.1.65 | ERR2221308.contigs.RAST.CDS.1917 | -
G3PD5: glycerol-3-phosphate dehydrogenase (ubiquinone-8) | Glycerol 3-phosphate + Ubiquinone-8 → Dihydroxyacetone phosphate + Ubiquinol-8 | cytosol | 1.1.99.5 | ERR2221308.contigs.RAST.CDS.2065 and ERR2221308.contigs.RAST.CDS.2066 | -
ALKP: Alkaline Phosphatase | Dihydroxyacetone phosphate + Water → glycerone + hydrogenphosphate | cytosol | 3.1.3.1 | ERR2221308.contigs.RAST.CDS.1196 or ERR2221308.contigs.RAST.CDS.1197 | -
G3PD6: glycerol-3-phosphate dehydrogenase (menaquinone-8) | Glycerol 3-phosphate + Menaquinone 8 → Dihydroxyacetone phosphate + Menaquinol 8 | cytosol | 1.1.99.5 | ERR2221308.contigs.RAST.CDS.2065 and ERR2221308.contigs.RAST.CDS.2066 | -
G3PD7: glycerol-3-phosphate dehydrogenase (demethylmenaquinone-8) | 2-Demethylmenaquinone 8 + Glycerol 3-phosphate → 2-Demethylmenaquinol 8 + Dihydroxyacetone phosphate | cytosol | 1.1.99.5 | ERR2221308.contigs.RAST.CDS.2065 and ERR2221308.contigs.RAST.CDS.2066 | -
G3PD8: glycerol 3 phosphate dehydrogenase FAD | Flavin adenine dinucleotide oxidized + Glycerol 3-phosphate → Dihydroxyacetone phosphate + Flavin adenine dinucleotide reduced | cytosol | 1.1.5.3 | ERR2221308.contigs.RAST.CDS.2066 or ERR2221308.contigs.RAST.CDS.2065 | -
PSSA180: Phosphatidylserine syntase (n-C18:0) | CDP-1,2-dioctadecanoylglycerol + L-serine → CMP + proton + phosphatidylserine (dioctadecanoyl, n-C18:0) | cytosol | 2.7.8.8 | ERR2221308.contigs.RAST.CDS.1916 | -
PSD180: Phosphatidylserine decarboxylase (n-C18:0) | proton + phosphatidylserine (dioctadecanoyl, n-C18:0) → Carbon dioxide + phosphatidylethanolamine (dioctadecanoyl, n-C18:0) | cytosol | 4.1.1.65 | ERR2221308.contigs.RAST.CDS.1917 | -
CHCOAL: 6-carboxyhexanoate-CoA ligase | ATP + Coenzyme A + Pimelate → AMP + Pimeloyl-CoA + Diphosphate | cytosol | 6.2.1.14 | ERR2221308.contigs.RAST.CDS.520 | -
GPDDA1: Glycerophosphodiester Phosphodiesterase (Glycerophosphocholine) | sn-Glycero-3-phosphocholine + Water → Choline + Glycerol 3-phosphate + proton | cytosol | 3.1.4.2, 3.1.4.46 | ERR2221308.contigs.RAST.CDS.1313 or ERR2221308.contigs.RAST.CDS.395 or ERR2221308.contigs.RAST.CDS.1310 or ERR2221308.contigs.RAST.CDS.1311 | -
GPDDA2: Glycerophosphodiester phosphodiesterase (Glycerophosphoethanolamine) | sn-Glycero-3-phosphoethanolamine + Water → Ethanolamine + Glycerol 3-phosphate + proton | cytosol | 3.1.4.46 | ERR2221308.contigs.RAST.CDS.1313 or ERR2221308.contigs.RAST.CDS.395 or ERR2221308.contigs.RAST.CDS.1310 or ERR2221308.contigs.RAST.CDS.1311 | -
GPDDA4: Glycerophosphodiester phosphodiesterase (Glycerophosphoglycerol) | Glycerophosphoglycerol + Water → Glycerol 3-phosphate + Glycerol + proton | cytosol | 3.1.4.46 | ERR2221308.contigs.RAST.CDS.1310 or ERR2221308.contigs.RAST.CDS.1311 or ERR2221308.contigs.RAST.CDS.395 or ERR2221308.contigs.RAST.CDS.1313 | -